Organism: Bos taurus
Category: Metabolite Pathway / Metabolic
Propagated by homology from SMP0033463

Summary:
A triglyceride (TG, triacylglycerol, TAG, or triacylglyceride) is an ester derived from glycerol and three fatty acids. Triglycerides are the main constituents of body fat in humans and other animals, as well as vegetable fat. They are also present in the blood to enable the bidirectional transference of adipose fat and blood glucose from the liver, and are a major component of human skin oils (Wikipedia). De novo biosynthesis of triglycerides is also known as the phosphatidic acid pathway, and it is mainly associated with the liver and adipose tissue. All membrane-localized enzymes are coloured dark green in the image. First, dihydroxyacetone phosphate (or glycerone phosphate) from glycolysis is used by the cytosolic enzyme glycerol-3-phosphate dehydrogenase [NAD(+)] to synthesize sn-glycerol 3-phosphate. Second, the mitochondrial outer membrane enzyme glycerol-3-phosphate acyltransferase esterifies an acyl-group to the sn-1 position of sn-glycerol 3-phosphate to form 1-acyl-sn-glycerol 3-phosphate (lysophosphatidic acid or LPA). The next three steps are localized to the endoplasmic reticulum membrane. The enzyme 1-acyl-sn-glycerol-3-phosphate acyltransferase converts LPA into phosphatidic acid (1,2-diacyl-sn-glycerol 3-phosphate) by esterifying an acyl-group to the sn-2 position of the glycerol backbone. Next, magnesium-dependent phosphatidate phosphatase catalyzes the conversion of phosphatidic acid into diacylglycerol. Last, the enzyme diacylglycerol O-acyltransferase synthesizes triacylglycerol from diacylglycerol and a fatty acyl-CoA.

Steps:
1. NADH + Dihydroxyacetone phosphate + Hydrogen Ion => NAD + Glycerol 3-phosphate; catalysed by Glycerol-3-phosphate dehydrogenase [NAD(+)], cytoplasmic (GPD1)
2. Nonadecanoyl-CoA + Glycerol 3-phosphate => Coenzyme A + LPA(19:0/0:0); catalysed by Dihydroxyacetone phosphate acyltransferase (GNPAT)
3. Transport: LPA(19:0/0:0) [Mitochondrial Outer Membrane] => LPA(19:0/0:0) [Endoplasmic Reticulum Membrane]
4. Anteisoheneicosanoyl-CoA + LPA(19:0/0:0) => Coenzyme A + PA(19:0/a-21:0); catalysed by 1-acyl-sn-glycerol-3-phosphate acyltransferase alpha (AGPAT1)
5. Water + PA(19:0/a-21:0) => DG(19:0/a-21:0/0:0) + Phosphate; catalysed by Lipin 1 (LPIN1)
6. DG(19:0/a-21:0/0:0) + Anteisopentacosanoyl-CoA => TG(19:0/a-21:0/a-25:0) + Coenzyme A; catalysed by Diacylglycerol O-acyltransferase 1 (DGAT1)

Linked pathways:
Glycolysis via Dihydroxyacetone phosphate

Proteins:
Glycerol-3-phosphate dehydrogenase [NAD(+)], cytoplasmic (GPD1, Q5EA88); Dihydroxyacetone phosphate acyltransferase (GNPAT, A4IF87); Lipin 1 (LPIN1, E1BPE8); Diacylglycerol O-acyltransferase 1 (DGAT1, Q8MK44); 1-acyl-sn-glycerol-3-phosphate acyltransferase alpha (AGPAT1, Q95JH2)

Metabolites:
Anteisoheneicosanoyl-CoA; Anteisopentacosanoyl-CoA; Coenzyme A; DG(19:0/a-21:0/0:0); Dihydroxyacetone phosphate; Glycerol 3-phosphate; Hydrogen Ion; LPA(19:0/0:0); NAD; NADH; Nonadecanoyl-CoA; PA(19:0/a-21:0); Phosphate; TG(19:0/a-21:0/a-25:0); Water

References:
PMID 8944226, PMID 16305752, PMID 11860120, PMID 19393038, PMID 11827942, PMID 12077321

Pathway: De Novo Triacylglycerol Biosynthesis TG(19:0/a-21:0/a-25:0) (SMP0108980, PW110023)